Arachidonic acid metabolism in Pasteurella multocida 36950
Subsystem of Path2Models BMID000000140744, a genome-scale metabolic model of Pasteurella multocida 36950. It holds 1 reaction and 1 gene.
The model assigns no subsystems; reactions are grouped by the KEGG pathway of their KEGG reaction, so a group may be only a fragment of its pathway. Arrows are two-way because the pipeline did not curate directions.

reaction | equation | compartment | EC | gene rule | PMID
Phosphatidylcholine 2-acylhydrolase | arachidonate + 1-acylglycerophosphocholine <-> a 1,2-diacyl-sn-glycero-3-phosphocholine + H2O | intracellular | 3.1.1.4 | Pmu_16780 | -